Reactions with no subsystem in an organism or community that the file does not name
Subsystem of genome3 (anttonalberdi/metadeep), a genome-scale metabolic model of an organism or community that the file does not name. It holds 165 reactions and 139 genes.

reaction | equation | compartment | EC | gene rule | PMID
RXN-11290: peptidoglycan-N-acetylglucosamine deacetylase | a peptidoglycan + H2O -> a deacetylated peptidoglycan + acetate | cytosol | - | NODE_234_length_48335_cov_12.796541_35 | -
RXN-22319 | acetic acid <-> acetate + H+ | cytosol | - | - | -
RXN-22608 | UDP-MurNAc-L-Ala-γ-D-Glu-meso-DAP + D-alanyl-D-lactate + ATP -> UDP-N-acetyl-α-D-muramoyl-L-alanyl-γ-D-glutamyl-meso-2,6-diaminopimeloyl-D-alanyl-D-lactate + ADP + phosphate + H+ | cytosol | - | (NODE_729_length_26708_cov_13.367914_2) or (NODE_526_length_31807_cov_13.921265_24) or (NODE_1518_length_16960_cov_12.869743_3) | -
RXN-22610 | UDP-N-acetyl-α-D-muramoyl-L-alanyl-γ-D-glutamyl-meso-2,6-diaminopimeloyl-D-alanyl-D-lactate + di-trans,octa-cis-undecaprenyl phosphate -> Und-PP-MurNAc-L-Ala-γ-D-Glu-meso-DAP-D-Ala-D-Lac + UMP | cytosol | - | (NODE_526_length_31807_cov_13.921265_6) or (NODE_1518_length_16960_cov_12.869743_1) | -
RXN-22611 | Und-PP-MurNAc-L-Ala-γ-D-Glu-meso-DAP-D-Ala-D-Lac + UDP-N-acetyl-α-D-glucosamine -> Und-PP-[β-D-GlcNAc-(1→4)]-MurNAc-L-Ala-γ-D-Glu-meso-DAP-D-Ala-D-Lac + UDP + H+ | cytosol | - | NODE_1466_length_17304_cov_12.052119_8 | -
RXN-22613 | Und-PP-[β-D-GlcNAc-(1→4)]-MurNAc-L-Ala-γ-D-Glu-meso-DAP-D-Ala-D-Lac + H2O -> ditrans,octacis-undecaprenyldiphospho-N-acetyl-(N-acetylglucosaminyl)muramate + L-alanyl-γ-D-glutamyl-meso-2,6-diaminopimeloyl-D-alanyl-D-lactate + H+ | cytosol | - | (NODE_1621_length_16316_cov_12.707214_15) or (NODE_1621_length_16316_cov_12.707214_10) or (NODE_528_length_31777_cov_13.012736_25) | -
RXN-11592: 23S rRNA m3Ψ1915 methyltransferase | S-adenosyl-L-methionine + a pseudouridine1915 in 23S rRNA -> S-adenosyl-L-homocysteine + an N3-methylpseudouridine1915 in 23S rRNA + H+ | cytosol | - | NODE_6520_length_6037_cov_15.066366_6 | -
RXN-22715 | D-erythrose 4-phosphate <-> D-threose 4-phosphate | cytosol | - | NODE_6312_length_6196_cov_12.784726_6 | -
RXN-11588: 23S rRNA 2'-O-ribose G2251 methyltransferase | S-adenosyl-L-methionine + guanosine2251 in 23S rRNA -> 2-O-methylguanosine2251 in 23S rRNA + S-adenosyl-L-homocysteine + H+ | cytosol | - | NODE_230_length_48655_cov_12.911667_54 | -
RXN-19728: D-aminoacyl-tRNA deacylase | a D-aspartyl-[tRNAasp] + H2O -> D-aspartate + tRNAasp + H+ | cytosol | - | NODE_862_length_24067_cov_12.459687_5 | -
RXN-19729: D-aminoacyl-tRNA deacylase | a D-tryptophanyl-[tRNATrp] + H2O -> D-tryptophan + a tRNATrp + H+ | cytosol | - | NODE_862_length_24067_cov_12.459687_5 | -
RXN-19726: D-aminoacyl-tRNA deacylase | a glycyl-[tRNAAla] + H2O -> glycine + a tRNAAla + H+ | cytosol | - | NODE_862_length_24067_cov_12.459687_5 | -
RXN-22776 | aldehydo-D-glucose + glycine -> N-(1-deoxy-D-fructos-1-yl)glycine + H2O | cytosol | - | - | -
RXN-19727: D-aminoacyl-tRNA deacylase | a D-tyrosyl-[tRNATyr] + H2O -> D-tyrosine + a tRNATyr + H+ | cytosol | - | NODE_862_length_24067_cov_12.459687_5 | -
RXN-15041: D-aminoacyl-tRNA deacylase | a D-aminoacyl-[tRNA] + H2O -> a D-amino acid + an uncharged tRNA + H+ | cytosol | - | NODE_862_length_24067_cov_12.459687_5 | -
1.8.4.12-RXN: protein-methionine-S-oxide reductase | a protein-L-methionine-(R)-S-oxide + a reduced thioredoxin -> a [protein]-L-methionine + an oxidized thioredoxin + H2O | cytosol | - | NODE_230_length_48655_cov_12.911667_5 | -
3.1.26.3-RXN: ribonuclease III | RNase III mRNA processing substrate + 2 H2O -> RNase III processing product mRNA + 2 an mRNA fragment | cytosol | - | NODE_230_length_48655_cov_12.911667_33 | -
RXN0-6515: 16S rRNA m2G966 methyltransferase | S-adenosyl-L-methionine + a guanine966 in 16S rRNA -> S-adenosyl-L-homocysteine + an N2-methylguanine966 in 16S rRNA + H+ | cytosol | - | NODE_230_length_48655_cov_12.911667_23 | -
RXN-11586: 23S rRNA m2A2503 methyltransferase | 2 S-adenosyl-L-methionine + adenine2503 in 23S rRNA + 2 a reduced [2Fe-2S] ferredoxin -> S-adenosyl-L-homocysteine + L-methionine + 5'-deoxyadenosine + a 2-methyladenine2503 in 23S rRNA + 2 an oxidized [2Fe-2S] ferredoxin | cytosol | - | NODE_6312_length_6196_cov_12.784726_2 | -
RXN0-7187 | L-methionine + hydrogen peroxide -> L-methionine-(S)-S-oxide + H2O | cytosol | - | - | -
RXN0-7188 | L-methionine + hydrogen peroxide -> L-methionine-(R)-S-oxide + H2O | cytosol | - | - | -
RXN0-6721: L-methionine S-oxide reductase (H2O2) | L-methionine + hydrogen peroxide -> L-methionine S-oxide + H2O | cytosol | - | - | -
RXN-11602: 23S rRNA m5C1962 methyltransferase | S-adenosyl-L-methionine + a cytosine1962 in 23S rRNA -> a 5-methylcytosine1962 in 23S rRNA + S-adenosyl-L-homocysteine + H+ | cytosol | - | NODE_627_length_29182_cov_13.139149_45 | -
RXN-11638: 16S rRNA m4C1402 methyltransferase | S-adenosyl-L-methionine + a cytidine1402 in 16S rRNA -> S-adenosyl-L-homocysteine + an N4-methylcytidine1402 in 16S rRNA + H+ | cytosol | - | NODE_997_length_22053_cov_12.542277_14 | -
RXN-19659 | carbamate + H2O + H+ <-> ammonium + hydrogencarbonate | cytosol | - | - | -
RXN-18032 | hydrogencarbonate <-> carbonate + H+ | cytosol | - | - | -
RXN-18031 | carbonic acid <-> hydrogencarbonate + H+ | cytosol | - | - | -
TRNA-PSEUDOURIDINE-SYNTHASE-I-RXN: tRNA pseudouridine38-40 synthase | a uridine38-40 in tRNA -> a pseudouridine38-40 in tRNA | cytosol | - | NODE_627_length_29182_cov_13.139149_38 | -
RXN-14992: protein-(glutamine-N5) methyltransferase | S-adenosyl-L-methionine + a [release factor]-L-glutamine -> a [release factor]-N5-methyl-L-glutamine + S-adenosyl-L-homocysteine + H+ | cytosol | - | NODE_429_length_35368_cov_12.786934_8 | -
PUTRESCINE-CARBAMOYLTRANSFERASE-RXN: Carbamoyl-phosphate:putrescine carbamoyltransferase | putrescine + carbamoyl phosphate <-> H+ + phosphate + N-carbamoylputrescine | cytosol | - | NODE_997_length_22053_cov_12.542277_10 | -
TRNA-GUANINE-N7--METHYLTRANSFERASE-RXN: tRNA m7G46 methyltransferase | S-adenosyl-L-methionine + a guanine46 in tRNA -> an N7-methylguanine46 in tRNA + S-adenosyl-L-homocysteine | cytosol | - | NODE_481_length_33264_cov_12.153934_3 | -
RXN-11598: 16S rRNA m3U1498 methyltransferase | S-adenosyl-L-methionine + a uracil1498 in 16S rRNA -> S-adenosyl-L-homocysteine + an N3-methyluracil1498 in 16S rRNA + H+ | cytosol | - | NODE_858_length_24120_cov_12.604945_4 | -
RXN-23656 | sn-glycerol 1-phosphate + CTP + H+ -> (2S)-CDP-glycerol + diphosphate | cytosol | - | NODE_858_length_24120_cov_12.604945_17 | -
RXN0-2601: bifunctional DNA glycosylase | a pyrimidine base lesion in DNA + H2O <-> a [DNA]-3'-α,β-unsaturated aldehyde + a 5'-phospho-[DNA] + a modified nucleobase + H+ | cytosol | - | (NODE_490_length_32984_cov_13.116918_24) or (NODE_429_length_35368_cov_12.786934_18) | -
DNA-LIGASE-NAD+-RXN: DNA ligase | a [DNA]-3'-hydroxyl + a 5'-phospho-[DNA] + NAD+ -> a deoxyribonucleic acid + AMP + β-nicotinamide D-ribonucleotide + H+ | cytosol | - | NODE_403_length_36096_cov_12.897783_2 | -
DNA-DIRECTED-DNA-POLYMERASE-RXN: DNA polymerase | a 2'-deoxyribonucleoside 5'-triphosphate + a deoxyribonucleic acid -> diphosphate + a deoxyribonucleic acid | cytosol | - | (NODE_1094_length_20791_cov_11.913243_21) or (NODE_429_length_35368_cov_12.786934_12) or (NODE_526_length_31807_cov_13.921265_9) or (NODE_429_length_35368_cov_12.786934_10) or (NODE_313_length_41692_cov_13.257175_6) or (NODE_3502_length_9625_cov_12.616719_2) or (NODE_230_length_48655_cov_12.911667_28) or (NODE_313_length_41692_cov_13.257175_2) | -
RXN-20927: DNA polymerase | a 2'-deoxyribonucleoside 5'-triphosphate + a deoxyribonucleic acid -> a deoxyribonucleic acid + 2 phosphate | cytosol | - | (NODE_1094_length_20791_cov_11.913243_21) or (NODE_429_length_35368_cov_12.786934_12) or (NODE_526_length_31807_cov_13.921265_9) or (NODE_429_length_35368_cov_12.786934_10) or (NODE_313_length_41692_cov_13.257175_6) or (NODE_3502_length_9625_cov_12.616719_2) or (NODE_230_length_48655_cov_12.911667_28) or (NODE_313_length_41692_cov_13.257175_2) | -
RXN-17918 | a [DNA ligase]-N6-(5'-adenylyl)-L-lysine + a 5'-phospho-[DNA] + 2 H+ -> an adenosine-5'-diphospho-5'-[DNA] + a [DNA ligase]-L-lysine | cytosol | - | - | -
RXN-17919 | an adenosine-5'-diphospho-5'-[DNA] + a [DNA]-3'-hydroxyl -> a deoxyribonucleic acid + AMP + H+ | cytosol | - | - | -
RXN-17920 | NAD+ + a [DNA ligase]-L-lysine -> a [DNA ligase]-N6-(5'-adenylyl)-L-lysine + β-nicotinamide D-ribonucleotide + 2 H+ | cytosol | - | - | -
3.1.26.4-RXN: ribonuclease | a RNA-DNA hybrid + H2O -> DNA + a nucleoside 5'-monophosphate | cytosol | - | (NODE_858_length_24120_cov_12.604945_2) or (NODE_8084_length_5147_cov_13.427926_4) | -
RXN-21261: bifunctional uracil DNA glycosylase (G:U specific) | a uracil in DNA (I) + H2O -> a [DNA]-3'-α,β-unsaturated aldehyde + a 5'-phospho-[DNA] + uracil + H+ | cytosol | - | (NODE_490_length_32984_cov_13.116918_24) or (NODE_429_length_35368_cov_12.786934_18) | -
RXN-20478: bifunctional thymine glycol DNA glycosylase | a thymine glycol in DNA + H2O -> a [DNA]-3'-α,β-unsaturated aldehyde + a 5'-phospho-[DNA] + thymine glycol + H+ | cytosol | - | (NODE_490_length_32984_cov_13.116918_24) or (NODE_429_length_35368_cov_12.786934_18) | -
RXN-7919: glyoxylase-II | S-(2-hydroxyacyl)glutathione + H2O -> glutathione + a 2-hydroxy carboxylate + H+ | cytosol | - | (NODE_8084_length_5147_cov_13.427926_2) or (NODE_8084_length_5147_cov_13.427926_1) | -
RXN-21025 | thiarsahydroxy-[arsenate reductase] + glutathione + H+ -> S-glutathionyl-thiarsahydroxy-[arsenate reductase] + H2O | cytosol | - | - | -
RXN-21026 | S-glutathionyl-thiarsahydroxy-[arsenate reductase] + a reduced glutaredoxin -> S-arsorososulfanethiol-[arsenate reductase] + a [glutaredoxin]-glutathione disulfide + H2O | cytosol | - | - | -
RXN-21027 | S-arsorososulfanethiol-[arsenate reductase] + 2 H2O -> an [arsenate reductase]-L-cysteine + arsenite + H+ | cytosol | - | - | -
RXN-21024 | an [arsenate reductase]-L-cysteine + arsenate + H+ -> thiarsahydroxy-[arsenate reductase] + H2O | cytosol | - | - | -
325-BISPHOSPHATE-NUCLEOTIDASE-RXN: 3'(2'),5'-bisphosphate nucleotidase | adenosine 3',5'-bisphosphate + H2O -> phosphate + AMP | cytosol | - | NODE_216_length_50163_cov_12.795462_3 | -
3.1.13.3-RXN: oligoribonuclease | a double-stranded oligonucleotide + H2O -> a nucleoside 5'-monophosphate | cytosol | - | NODE_216_length_50163_cov_12.795462_3 | -
3.4.11.18-RXN: methionine aminopeptidase | a peptide with an N-terminal L-methionine + H2O -> L-methionine + a peptide | cytosol | - | NODE_627_length_29182_cov_13.139149_23 | -
RXN-18388: tRNA uridine 4-sulfurtransferase | a [ThiI sulfur-carrier protein]-S-sulfanyl-L-cysteine + a uracil in tRNA + ATP + 2 a reduced ferredoxin [iron-sulfur] cluster + H+ -> a 4-thiouracil in tRNA + a [ThiI sulfur-carrier protein]-L-cysteine + AMP + diphosphate + 2 an oxidized ferredoxin [iron-sulfur] cluster | cytosol | - | NODE_216_length_50163_cov_12.795462_23 | -
RXN-21266: DNA-formamidopyrimidine glycosylase | a purine base lesion in DNA + H2O -> a [DNA]-nucleotide-3'-phosphate + a 5'-phospho-[DNA] + 4-oxo-2-pentenal + a modified nucleobase | cytosol | - | NODE_429_length_35368_cov_12.786934_18 | -
3.4.21.53-RXN: serine protease | a protein + 2 H2O + ATP -> 2 a peptide + ADP + phosphate + 3 H+ | cytosol | - | NODE_1498_length_17069_cov_13.763724_16 | -
3.2.2.23-RXN: DNA-formamidopyrimidine glycosylase | a ring-opened 7-methylguanine in DNA + H2O -> 2,6-diamino-4-hydroxy-5-(N-methyl)formamidopyrimidine + a 5'-phospho-[DNA] + a [DNA]-nucleotide-3'-phosphate + 4-oxo-2-pentenal + 2 H+ | cytosol | - | NODE_429_length_35368_cov_12.786934_18 | -
RXN-22615: UDP-N-acetyl-D-glucosamine:N-acetylmuramoyl-pentapeptide-diphosphoundecaprenol 4-beta-N-acetylglucosaminlytransferase | UDP-N-acetyl-α-D-glucosamine + a lipid I -> a lipid II + UDP + H+ | cytosol | - | NODE_1466_length_17304_cov_12.052119_8 | -
3.4.24.32-RXN: N-acetylmuramoyl-L-alanine amidase | a lipid II + H2O -> ditrans,octacis-undecaprenyldiphospho-N-acetyl-(N-acetylglucosaminyl)muramate + a peptidoglycan pentapeptide | cytosol | - | (NODE_1621_length_16316_cov_12.707214_15) or (NODE_1621_length_16316_cov_12.707214_10) or (NODE_528_length_31777_cov_13.012736_25) | -
RXN-18435: DNA-formamidopyrimidine glycosylase | a 7,8-dihydro-8-oxoguanine in DNA + H2O -> 7,8-dihydro-8-oxoguanine + a 5'-phospho-[DNA] + a [DNA]-nucleotide-3'-phosphate + 4-oxo-2-pentenal + 2 H+ | cytosol | - | NODE_429_length_35368_cov_12.786934_18 | -
3.4.21.92-RXN: ATP-dependent Clp protease | a protein + ATP + 2 H2O -> 2 a peptide + ADP + phosphate + 3 H+ | cytosol | - | NODE_216_length_50163_cov_12.795462_21 | -
TRNA-CYTIDYLYLTRANSFERASE-RXN: CCA tRNA nucleotidyltransferase | a tRNA precursor + 2 CTP + ATP -> a tRNA containing a 3' CCA end + 3 diphosphate | cytosol | - | NODE_4293_length_8233_cov_13.137075_2 | -
3.1.21.4-RXN: type II restriction enzyme | a double stranded DNA + H2O -> a double stranded DNA with 5'-terminal phosphate | cytosol | - | NODE_216_length_50163_cov_12.795462_1 | -
6.1.1.24-RXN: L-glutamate:tRNAGlx ligase (AMP-forming) | a tRNAGlx + L-glutamate + ATP -> an L-glutamyl-[tRNAGlx] + diphosphate + AMP | cytosol | - | NODE_2036_length_14204_cov_16.572549_10 | -
3.4.21.89-RXN: leader peptidase | a peptide with a leader sequence + H2O -> a peptide + a leader sequence | cytosol | - | (NODE_1432_length_17585_cov_12.912721_7) or (NODE_1762_length_15543_cov_13.087745_2) or (NODE_403_length_36096_cov_12.897783_25) | -
3.4.23.43-RXN: leader peptidase | a type IV prepilin + H2O -> a [protein] C-terminal glycine + an N-terminal L-phenylalanyl-[type IV prepilin] | cytosol | - | NODE_1991_length_14398_cov_13.140696_7 | -
RXN-12014: 3.4.21.92-RXN | H2O + a protein -> 2 a peptide | cytosol | - | NODE_5666_length_6716_cov_13.320973_4 | -
RXN-12458: tRNA m1G37 methyltransferase | S-adenosyl-L-methionine + a guanine37 in tRNA -> an N1-methylguanine37 in tRNA + S-adenosyl-L-homocysteine + H+ | cytosol | - | NODE_1432_length_17585_cov_12.912721_4 | -
3.5.1.88-RXN: peptide deformylase | a [protein] N-terminal-formyl-L-methionine + H2O <-> an N-terminal L-methionyl-[protein] + formate | cytosol | - | NODE_14515_length_3306_cov_12.698862_3 | -
2.1.1.72-RXN: DNA adenine methyltransferase | S-adenosyl-L-methionine + an adenine in DNA -> S-adenosyl-L-homocysteine + an N6-methyladenine in DNA + H+ | cytosol | - | NODE_528_length_31777_cov_13.012736_1 | -
2.1.1.34-RXN: tRNA (uracil-2'-O-)-methyltransferase | S-adenosyl-L-methionine + a guanosine18 in tRNA -> a 2'-O-methylguanosine18 in tRNA + S-adenosyl-L-homocysteine + H+ | cytosol | - | NODE_710_length_27191_cov_14.284051_1 | -
RXN-11837: 23S rRNA pseudouridine1911/1915/1917 synthase | a 23S rRNA uridine1911/1915/1917 -> a pseudouridine1911/1915/1917 in 23S rRNA | cytosol | - | (NODE_1193_length_19788_cov_13.210105_5) or (NODE_729_length_26708_cov_13.367914_12) or (NODE_627_length_29182_cov_13.139149_46) | -
3.4.13.21-RXN: dipeptidase | a dipetide with an N-terminal L-aspartate + H2O -> L-aspartate + a proteinogenic amino acid | cytosol | - | NODE_526_length_31807_cov_13.921265_3 | -
RXN-20524 | CTP + a 1-acyl-2-arachidonoyl-sn-glycerol 3-phosphate + H+ -> a CDP-1-acyl-2-arachidonoyl-glycerol + diphosphate | cytosol | - | NODE_691_length_27739_cov_12.357282_29 | -
RXN0-5515: CTP:2,3,4-saturated L-phosphatidate cytidylyltransferase | CTP + a 2,3,4-saturated 1,2-diacyl-sn-glycerol 3-phosphate + H+ -> diphosphate + a CDP-2,3,4-saturated-diacylglycerol | cytosol | - | NODE_691_length_27739_cov_12.357282_29 | -
RXN0-4261: 5' → 3' helicase | ATP + H2O + a supercoiled duplex DNA -> ADP + phosphate + 2 a single stranded DNA | cytosol | - | (NODE_6520_length_6037_cov_15.066366_3) or (NODE_1904_length_14767_cov_13.167278_4) or (NODE_526_length_31807_cov_13.921265_11) or (NODE_453_length_34468_cov_11.956877_19) or (NODE_403_length_36096_cov_12.897783_5) or (NODE_1904_length_14767_cov_13.167278_5) or (NODE_691_length_27739_cov_12.357282_21) or (NODE_1193_length_19788_cov_13.210105_17) | -
3.1.11.6-RXN: exodeoxyribonuclease VII | a single stranded DNA + H2O -> a ribonucleoside 5'-monophosphate + a single-stranded oligodeoxyribonucleotide | cytosol | - | (NODE_1094_length_20791_cov_11.913243_7) or (NODE_1094_length_20791_cov_11.913243_6) | -
RXN-11578: 16S rRNA m7G527 methyltransferase | S-adenosyl-L-methionine + a guanine527 in 16S rRNA -> S-adenosyl-L-homocysteine + an N7-methylguanine527 in 16S rRNA | cytosol | - | NODE_3957_length_8791_cov_12.798191_1 | -
RXN-18357: folate reductase | a folate + NADPH + H+ -> a 7,8-dihydrofolate + NADP+ | cytosol | - | NODE_500_length_32847_cov_13.275342_6 | -
3.2.1.96-RXN: N,N'-diacetylchitobiosyl beta-N-acetylglucosaminidase | a high-mannose N-linked glycoprotein + H2O -> a [protein]-N4-(N-acetyl-β-D-glucosaminyl)-L-asparagine + (mannosyl)n-(1→4)-N-acetyl-D-glucosamine | cytosol | - | (NODE_3947_length_8806_cov_13.179522_1) or (NODE_528_length_31777_cov_13.012736_25) | -
RXN0-5259 | an electron-transfer quinone + 2 H+ + 2 e- -> an electron-transfer quinol | cytosol | - | - | -
RXN0-7005 | (S)-1-pyrroline-5-carboxylate + 2 e- + 3 H+ -> L-proline | cytosol | - | - | -
RXN0-5244 | a ubiquinone + 2 H+ + 2 e- -> a ubiquinol | cytosol | - | - | -
RXN-14117 | phosphoenolpyruvate + GDP + H+ -> pyruvate + GTP | cytosol | - | (NODE_3868_length_8936_cov_12.905191_6) or (NODE_429_length_35368_cov_12.786934_19) | -
PYFLAVOXRE-RXN: pyruvate-flavodoxin oxidoreductase | pyruvate + CoA + an oxidized flavodoxin + H+ <-> acetyl-CoA + CO2 + a reduced flavodoxin | cytosol | - | NODE_230_length_48655_cov_12.911667_57 | -
2.3.1.128-RXN: ribosomal-protein-S18-alanine N-acetyltransferase | acetyl-CoA + an N-terminal L-alanyl-[S18 protein of 30S ribosome] -> an N-terminal N-acetyl-L-alanyl-[S18 protein of 30S ribosome] + CoA + H+ | cytosol | - | NODE_403_length_36096_cov_12.897783_29 | -
RXN-18434: ribosomal-protein-S5-alanine N-acetyltransferase | an N-terminal L-alanyl-[S5 protein of 30S ribosome] + acetyl-CoA -> an N-terminal N-acetyl-L-alanyl-[S5 protein of 30S ribosome] + CoA + H+ | cytosol | - | NODE_403_length_36096_cov_12.897783_29 | -
TDCEACT-RXN: pyruvate formate lyase activating enzyme | S-adenosyl-L-methionine + a [formate C acetyltransferase]-glycine + a reduced flavodoxin -> a [formate C acetyltransferase]-glycin -2-yl radical + 5'-deoxyadenosine + L-methionine + a flavodoxin semiquinone + H+ | cytosol | - | (NODE_234_length_48335_cov_12.796541_40) or (NODE_997_length_22053_cov_12.542277_4) or (NODE_7371_length_5517_cov_12.768949_3) | -
RXN-14192 | phosphoenolpyruvate + dADP + H+ -> pyruvate + dATP | cytosol | - | (NODE_3868_length_8936_cov_12.905191_6) or (NODE_429_length_35368_cov_12.786934_19) | -
RXN-14207 | phosphoenolpyruvate + dGDP + H+ -> pyruvate + dGTP | cytosol | - | (NODE_3868_length_8936_cov_12.905191_6) or (NODE_429_length_35368_cov_12.786934_19) | -
3.2.1.17-RXN: lysozyme | a peptidoglycan + H2O -> a peptidoglycan with N-acetylmuramoyl-pentapeptide at the reducing end + a peptidoglycan with N-acetyl-β-D-glucosamine at the non-reducing end | cytosol | - | NODE_3947_length_8806_cov_13.179522_1 | -
RXN-14136: glycerophosphoserine phosphodiesterase | glycerophosphoserine + H2O -> sn-glycerol 3-phosphate + L-serine + H+ | cytosol | - | NODE_500_length_32847_cov_13.275342_3 | -
RXN-19916 | D-sedoheptulose 1-phosphate <-> glycerone phosphate + D-erythrose | cytosol | - | NODE_353_length_38526_cov_13.484573_40 | -
3.4.21.116-RXN: SpoIVB peptidase | H2O + a SpoIVB peptidase Precursor -> a SpoIVB peptidase | cytosol | - | NODE_1094_length_20791_cov_11.913243_8 | -
RXN-20557: sn-glycero-3-phospho-N-(acyl)ethanolamine phosphodiesterase | an sn-glycero-3-phospho-N-(acyl)ethanolamine + H2O -> an N-acylethanolamine + sn-glycerol 3-phosphate + H+ | cytosol | - | NODE_500_length_32847_cov_13.275342_3 | -
SUGAR-PHOSPHATASE-RXN: sugar-phosphatase | a sugar phosphate + H2O -> a sugar + phosphate | cytosol | - | NODE_216_length_50163_cov_12.795462_5 | -
RXN-14073: glycerophosphoglycerol phosphodiesterase | glycerophosphoglycerol + H2O -> glycerol + sn-glycerol 3-phosphate + H+ | cytosol | - | NODE_500_length_32847_cov_13.275342_3 | -
RXN-16820 | a uridine34 in tRNA + a [protein]-S-sulfanyl-L-cysteine + ATP + a reduced two electron carrier -> a 2-thiouridine34 in tRNA + a [protein]-L-cysteine + AMP + diphosphate + an oxidized electron carrier + H+ | cytosol | - | NODE_1094_length_20791_cov_11.913243_12 | -
RXN-17824: O4-methylthymine-DNA methyltransferase | an O4-methylthymine in DNA + a [protein]-L-cysteine <-> a thymine in DNA + a [protein]-S-methyl-L-cysteine | cytosol | - | NODE_729_length_26708_cov_13.367914_21 | -
RXN-17634: protein deglycase | an S-(1-hydroxy-2-oxopropyl)-[protein]-L-cysteine + H2O <-> a [protein]-L-cysteine + (R)-lactate + H+ | cytosol | - | NODE_4732_length_7658_cov_12.788241_10 | -
RXN-22604 | (R)-lactate + H+ <-> (R)-lactic acid | cytosol | - | - | -
RXN-17630: protein deglycase | an Nω-(1-hydroxy-2-oxopropyl)-[protein]-L-arginine + H2O <-> a [protein]-L-arginine + (R)-lactate + H+ | cytosol | - | NODE_4732_length_7658_cov_12.788241_10 | -
2.1.1.63-RXN: O6-alkylguanine-DNA-alkyltransferase | an O6-methylguanine in DNA + a [protein]-L-cysteine -> a guanine in DNA + a [protein]-S-methyl-L-cysteine | cytosol | - | NODE_729_length_26708_cov_13.367914_21 | -
RXN-22697 | an [L-cysteine desulfurase]-S-sulfanyl-L-cysteine + a [molybdopterin synthase sulfurtransferase]-L-cysteine -> an [L-cysteine desulfurase]-L-cysteine + a [molybdopterin synthase sulfurtransferase]-S-sulfanyl-L-cysteine | cytosol | - | - | -
RXN-12587 | an [L-cysteine desulfurase]-S-sulfanyl-L-cysteine + an unsulfurated <-> an [L-cysteine desulfurase]-L-cysteine + a sulfurated | cytosol | - | - | -
RXN0-5063: isopentenyl-adenosine tRNA methylthiolase | 2 S-adenosyl-L-methionine + N6-(3-methylbut-2-en-1-yl)-adenosine37 in tRNA + a sulfurated + a reduced two electron carrier -> 2-(methylsulfanyl)-N6-prenyladenosine37 in tRNA + S-adenosyl-L-homocysteine + an unsulfurated + 5'-deoxyadenosine + L-methionine + an oxidized electron carrier + 2 H+ | cytosol | - | NODE_1466_length_17304_cov_12.052119_15 | -
RXN-14480 | S-adenosyl-L-methionine + N6-(3-methylbut-2-en-1-yl)-adenosine37 in tRNA + a sulfurated + a reduced two electron carrier -> N6-(3-methylbut-2-en-1-yl)-2-thioadenosine37 in tRNA + an unsulfurated + 5'-deoxyadenosine + L-methionine + an oxidized electron carrier + H+ | cytosol | - | - | -
RXN-14481 | S-adenosyl-L-methionine + N6-(3-methylbut-2-en-1-yl)-2-thioadenosine37 in tRNA -> 2-(methylsulfanyl)-N6-prenyladenosine37 in tRNA + S-adenosyl-L-homocysteine + H+ | cytosol | - | - | -
RXN-11637: 16S rRNA 2'-O-ribose C1402 methyltransferase | S-adenosyl-L-methionine + a cytidine1402 in 16S rRNA -> S-adenosyl-L-homocysteine + a 2'-O-methylcytidine1402 in 16S rRNA + H+ | cytosol | - | NODE_313_length_41692_cov_13.257175_9 | -
RXN-11839: tRNA pseudouridine55 synthase | a uridine55 in tRNA -> a pseudouridine55 in tRNA | cytosol | - | NODE_500_length_32847_cov_13.275342_25 | -
RXN-12480: tRNA m6A37 methyltransferase | S-adenosyl-L-methionine + adenine37 in tRNA1val -> S-adenosyl-L-homocysteine + an N6-methyladenine37 in tRNA1val + H+ | cytosol | - | NODE_313_length_41692_cov_13.257175_8 | -
PEPTIDYLPROLYL-ISOMERASE-RXN: peptidyl-prolyl cis-trans isomerase | a [protein]-L-proline (ω = 180) <-> a [protein]-L-proline (ω = 0) | cytosol | - | NODE_500_length_32847_cov_13.275342_12 | -
RXN-1961: tRNAIle-lysidine synthetase | a cytidine34 in tRNAIle2 + L-lysine + ATP -> a lysidine34 in tRNAIle2 + AMP + diphosphate + 2 H+ | cytosol | - | NODE_313_length_41692_cov_13.257175_25 | -
3.1.26.11-RXN: endoribonuclease BN | a tRNA precursor + H2O -> mature tRNA + a single-stranded oligoribonucleotide | cytosol | - | (NODE_6520_length_6037_cov_15.066366_5) or (NODE_3957_length_8791_cov_12.798191_10) | -
RXN-21565 | an [L-cysteine desulfurase]-S-sulfanyl-L-cysteine + a [bis(guanylyl molybdopterin) cofactor chaperone]-L-cysteine -> an [L-cysteine desulfurase]-L-cysteine + a [bis(guanylyl molybdopterin) cofactor chaperone]-S-sulfanyl-L-cysteine | cytosol | - | - | -
RXN-15275 | a β-D-GlcNAc-(1→4)-N-acetyl-1,6-anhydromuramoyl-pentapeptide + H2O -> a GlcNAc-1,6-anhydro-MurNAc-tetrapeptide + D-alanine | cytosol | - | (NODE_785_length_25325_cov_13.289157_28) or (NODE_490_length_32984_cov_13.116918_7) or (NODE_490_length_32984_cov_13.116918_8) | -
RXN-23257 | ATP + D-alanine + D-methionine -> D-alanyl-D-methionine + phosphate + ADP + H+ | cytosol | - | NODE_526_length_31807_cov_13.921265_25 | -
RXN-20037: cysteine desulfurase | L-cysteine + a carboxy-adenylated-[ThiS sulfur-carrier protein] + a reduced two electron carrier -> L-alanine + a thiocarboxylated-[ThiS sulfur-carrier protein] + AMP + an oxidized electron carrier + 2 H+ | cytosol | - | (NODE_1752_length_15600_cov_14.227018_13) or (NODE_429_length_35368_cov_12.786934_23) | -
RXN-22778 | aldehydo-D-glucose + L-alanine -> N-(1-deoxy-D-fructos-1-yl)-L-alanine + H2O | cytosol | - | - | -
RXN0-2584: uracil-DNA glycosylase | a uracil in DNA + H2O -> a DNA containing an apurinic/apyrimidinic site + uracil | cytosol | - | NODE_313_length_41692_cov_13.257175_24 | -
4.2.99.18-RXN: AP endonuclease class I | a DNA containing an apurinic/apyrimidinic site -> a DNA with 3'-terminal unsaturated sugar + a 5'-phospho-[DNA] + H+ | cytosol | - | (NODE_490_length_32984_cov_13.116918_24) or (NODE_429_length_35368_cov_12.786934_18) | -
RXN-20410: endonuclease IV | a DNA containing an apurinic/apyrimidinic site + H2O -> a 5'-deoxyribose-5-phosphate-[DNA] + a [DNA]-3'-hydroxyl + H+ | cytosol | - | NODE_1818_length_15182_cov_12.640048_3 | -
RXN-11633: 16S rRNA m62A1518,m62A1519 dimethyltransferase | 4 S-adenosyl-L-methionine + adenine1518/adenine1519 in 16S rRNA -> N6-dimethyladenine1518/N6-dimethyladenine1519in 16S rRNA + 4 S-adenosyl-L-homocysteine + 4 H+ | cytosol | - | NODE_313_length_41692_cov_13.257175_20 | -
RXN-22790 | aldehydo-D-glucose + L-glutamine -> N-(1-deoxy-D-fructos-1-yl)-L-glutamine + H2O | cytosol | - | - | -
RXN0-2605: exodeoxyribonuclease V | a double stranded DNA + H2O -> a 5'-phosphooligonucleotide | cytosol | - | NODE_490_length_32984_cov_13.116918_28 | -
5.99.1.3-RXN: gyrase | a double stranded DNA + ATP -> a negatively supercoiled DNA + ADP + phosphate | cytosol | - | (NODE_8451_length_4975_cov_14.585772_4) or (NODE_5712_length_6667_cov_14.534936_5) | -
RXN-11146: SrtA | H2O + a protein with LPXTG motif + a pentaglycine cross-bridge of peptidoglycan -> a protein with LPXT carboxyl end attached to a pentaglycine cross-bridge of peptidoglycan + a peptide with an N-terminal glycine | cytosol | - | (NODE_1752_length_15600_cov_14.227018_7) or (NODE_1732_length_15698_cov_12.785655_9) or (NODE_2036_length_14204_cov_16.572549_1) | -
AMINOCYL-TRNA-HYDROLASE-RXN: peptidyl-tRNA hydrolase | H2O + an N-modified aminoacyl-[tRNA] -> an uncharged tRNA + an N-modified amino acid + H+ | cytosol | - | NODE_313_length_41692_cov_13.257175_10 | -
RXN-12460: L-asparaginyl-tRNAasn hydrolase | an L-asparaginyl-[tRNAAsn] + H2O -> L-asparagine + tRNAAsn + H+ | cytosol | - | NODE_313_length_41692_cov_13.257175_10 | -
RXN-23528 | aldehydo-D-glucose + L-asparagine -> N-(1-deoxy-D-fructos-1-yl)-L-asparagine + H2O | cytosol | - | - | -
RXN-22605 | (S)-lactate + H+ -> (S)-lactic acid | cytosol | - | - | -
3-OXOACID-COA-TRANSFERASE-RXN: 3-ketoacid CoA-transferase | succinyl-CoA + a 3-oxoacid <-> succinate + a 2,3,4-saturated 3-oxoacyl-CoA | cytosol | - | NODE_1722_length_15728_cov_12.573662_11 | -
RXN-20459 | S-adenosyl-L-methionine <-> (R)-S-adenosyl-L-methionine | cytosol | - | - | -
RXN-17753 | carbamoyl phosphate -> cyanate + phosphate + H+ | cytosol | - | - | -
DNA-CYTOSINE-5--METHYLTRANSFERASE-RXN: DNA-cytosine methyltransferase | S-adenosyl-L-methionine + a cytosine in DNA -> a 5-methylcytosine in DNA + S-adenosyl-L-homocysteine + H+ | cytosol | - | NODE_481_length_33264_cov_12.153934_12 | -
RXN-22388 | dihydrogen phosphate <-> phosphate + H+ | cytosol | - | - | -
RXN-13997: ADAR1 | H+ + an adenine34 in tRNA + H2O -> a hypoxanthine 34 in tRNAs + ammonium | cytosol | - | NODE_313_length_41692_cov_13.257175_1 | -
3.4.21.88-RXN: LexA repressor | H2O + repressor LexA -> cleaved repressor LexA | cytosol | - | NODE_729_length_26708_cov_13.367914_8 | -
RXN-14408 | aldehydo-D-glucose <-> D-glucopyranose | cytosol | - | - | -
RXN-16765 | NADPH -> 1,2-dihydro-β-NADP | cytosol | - | - | -
RXN-11811 | ammonia + H+ <-> ammonium | cytosol | - | - | -
RXN-17632: protein deglycase | an N6-(1-hydroxy-2-oxopropyl)-[protein]-L-lysine + H2O -> a [protein]-L-lysine + (R)-lactate | cytosol | - | NODE_4732_length_7658_cov_12.788241_10 | -
METHIONYL-TRNA-FORMYLTRANSFERASE-RXN: 10-formyltetrahydrofolate:L-methionyl-tRNAfMet N-formyltransferase | an N10-formyltetrahydrofolate + an L-methionyl-[initiator tRNAMet] -> a tetrahydrofolate + an N-formyl-L-methionyl-[initiator tRNAmet] + H+ | cytosol | - | NODE_1904_length_14767_cov_13.167278_14 | -
RXN-11601: 23S rRNA m5U1939 methyltransferase | S-adenosyl-L-methionine + a uracil1939 in 23S rRNA -> a 5-methyluracil1939 in 23S rRNA + S-adenosyl-L-homocysteine + H+ | cytosol | - | NODE_459_length_34151_cov_12.818747_5 | -
RXN-11836: 23S rRNA pseudouridine2605 synthase | uridine2605 in 23S rRNA -> a pseudouridine2605 in 23S rRNA | cytosol | - | NODE_459_length_34151_cov_12.818747_12 | -
3.4.21.105-RXN: rhomboid protease | H2O + type-1 transmembrane proteins -> cleaved type-1 transmembrane proteins | cytosol | - | NODE_729_length_26708_cov_13.367914_10 | -
3.4.21.107-RXN: periplasmic serine endoprotease DegP | H2O + a protein -> 2 a peptide + 2 H+ | cytosol | - | NODE_1621_length_16316_cov_12.707214_12 | -
RXN-14267 | N-acetyl-α-D-muramoyl-L-alanine + H2O -> N-acetyl-D-muramate + L-alanine | cytosol | - | (NODE_1621_length_16316_cov_12.707214_15) or (NODE_1621_length_16316_cov_12.707214_10) or (NODE_528_length_31777_cov_13.012736_25) | -
RXN0-5195: endopeptidase | a protein + H2O -> 2 a peptide + 2 H+ | cytosol | - | (NODE_490_length_32984_cov_13.116918_3) or (NODE_459_length_34151_cov_12.818747_15) | -
RXN-11865: tRNA (5-carboxymethylaminomethyluridine)-ribose methyltransferase | S-adenosyl-L-methionine + a 5-carboxymethylaminomethyluridine34 in tRNALeu -> a 5-carboxymethylaminomethyl-2'-O-methyluridine34 in tRNALeu + S-adenosyl-L-homocysteine + H+ | cytosol | - | NODE_710_length_27191_cov_14.284051_1 | -
RXN-16938: N-acetylmuramoyl-L-alanine amidase | peptidoglycan dimer with pentapeptide stems (meso-diaminopimelate containing) + H2O -> peptidoglycan dimer with a single pentapeptide stem (meso-diaminopimelate containing) + L-alanyl-γ-D-glutamyl-meso-2,6-diaminopimeloyl-D-alanyl-D-alanine | cytosol | - | (NODE_1621_length_16316_cov_12.707214_15) or (NODE_1621_length_16316_cov_12.707214_10) or (NODE_528_length_31777_cov_13.012736_25) | -
1.15.1.2-RXN: desulfoferrodoxin | superoxide + a reduced rubredoxin + 2 H+ <-> hydrogen peroxide + an oxidized rubredoxin | cytosol | - | NODE_2456_length_12390_cov_14.055047_3 | -
RXN-11860: tRNA (cytidine-2'-O)-ribose methyltransferase | S-adenosyl-L-methionine + a cytidine34 in tRNA -> a 2'-O-methylcytidine34 in tRNA + S-adenosyl-L-homocysteine + H+ | cytosol | - | NODE_710_length_27191_cov_14.284051_1 | -
RXN-22001: NADH:flavorubredoxin reductase | NADH + 2 an oxidized flavorubredoxin -> NAD+ + 2 a reduced flavorubredoxin + H+ | cytosol | - | NODE_691_length_27739_cov_12.357282_19 | -
RXN-11576: 16S rRNA m2G1207 methyltransferase | S-adenosyl-L-methionine + a guanine1207 in 16S rRNA -> S-adenosyl-L-homocysteine + an N2-methylguanine1207 in 16S rRNA + H+ | cytosol | - | NODE_1620_length_16321_cov_13.670355_7 | -
2.7.7.8-RXN: polynucleotide phosphorylase | a single-stranded RNA + phosphate <-> a single-stranded RNA + a nucleoside diphosphate | cytosol | - | NODE_500_length_32847_cov_13.275342_20 | -
DISULFOXRED-RXN: protein-disulfide reductase | a [disulfide-bond carrier protein] carrying a disulfide bond + a protein with reduced L-cysteine residues -> a [disulfide-bond carrier protein] with reduced L-cysteine residues + a protein with a disulfide bond | cytosol | - | NODE_1498_length_17069_cov_13.763724_4 | -
1.6.4.4-RXN: protein-disulfide reductase (NAD(P)) | a protein with a disulfide bond + NAD(P)H + H+ -> a protein with reduced L-cysteine residues + NAD(P)+ | cytosol | - | NODE_1498_length_17069_cov_13.763724_4 | -
3.1.3.16-RXN: protein-serine/threonine phosphatase | a [protein] (L-serine/L-threonine) phosphate + H2O -> a [protein]-(L-serine/L-threonine) + phosphate | cytosol | - | (NODE_1158_length_20090_cov_13.065186_9) or (NODE_6312_length_6196_cov_12.784726_3) | -
PROTEIN-KINASE-RXN: serine/threonine protein kinase | ATP + a [protein]-(L-serine/L-threonine) -> ADP + a [protein] (L-serine/L-threonine) phosphate + H+ | cytosol | - | (NODE_313_length_41692_cov_13.257175_33) or (NODE_6312_length_6196_cov_12.784726_4) | -
RXN-16997 | a phosphorylated phosphoglucomutase + α-D-glucopyranose 1-phosphate <-> α-D-glucose 1,6-bisphosphate + a phosphoglucomutase | cytosol | - | - | -
RXN-16998 | α-D-glucose 1,6-bisphosphate + a phosphoglucomutase <-> D-glucopyranose 6-phosphate + a phosphorylated phosphoglucomutase | cytosol | - | - | -
DNA-DIRECTED-RNA-POLYMERASE-RXN: RNA polymerase | a nucleoside triphosphate + a ribonucleic acid -> diphosphate + a ribonucleic acid | cytosol | - | (NODE_1620_length_16321_cov_13.670355_6) or (NODE_627_length_29182_cov_13.139149_28) or (NODE_1620_length_16321_cov_13.670355_5) or (NODE_230_length_48655_cov_12.911667_20) | -
RXN-15509 | a [protein]-L-histidine + 2,3-diphospho-D-glycerate <-> a [protein]-Nπ-phospho-L-histidine + 2-or-3 phospho-D-glycerate | cytosol | - | - | -
RXN-15512 | a [protein]-Nπ-phospho-L-histidine + 2-or-3 phospho-D-glycerate <-> a [protein]-L-histidine + 2,3-diphospho-D-glycerate | cytosol | - | - | -
RXN-15510 | a [protein]-Nπ-phospho-L-histidine + 2-phospho-D-glycerate <-> a [protein]-L-histidine + 2,3-diphospho-D-glycerate | cytosol | - | - | -
ARYLSULFATE-SULFOTRANSFERASE-RXN: aryl-sulfate sulfotransferase | a phenol + an aryl sulfate <-> an aryl sulfate + a phenol | cytosol | - | NODE_2456_length_12390_cov_14.055047_2 | -